One subsystem of Path2Models BMID000000142447, a genome-scale metabolic model of Chlamydia trachomatis F/SW4: 7 reactions and 9 genes.
The model assigns no subsystems; reactions are grouped by the KEGG pathway of their KEGG reaction, so a group may be only a fragment of its pathway. Arrows are two-way because the pipeline did not curate directions.

- D-fructofuranose 1,6-bisphosphate(4-) ⇌ D-glyceraldehyde 3-phosphate + glycerone phosphate in the intracellular. D-fructose-1,6-bisphosphate D-glyceraldehyde-3-phosphate-lyase (glycerone-phosphate-forming) (EC 4.1.2.13), encoded by FSW4_2161 or MetaCyc_GJU4_226_MONOMER.
- glycerone phosphate ⇌ D-glyceraldehyde 3-phosphate in the intracellular. D-glyceraldehyde-3-phosphate aldose-ketose-isomerase (EC 5.3.1.1), encoded by FSW4_3311 or MetaCyc_GJU4_346_MONOMER.
- D-glyceraldehyde + glycerone phosphate ⇌ D-fructofuranose 1-phosphate(2-) in the intracellular. D-Fructose 1-phosphate D-glyceraldehyde-3-phosphate-lyase (EC 4.1.2.13), encoded by FSW4_2161 or MetaCyc_GJU4_226_MONOMER.
- H(+) + D-fructofuranose 1,6-bisphosphate(4-) + ADP ⇌ ATP + beta-D-fructofuranose 6-phosphate(2-) in the intracellular. ATP:D-fructose-6-phosphate 1-phosphotransferase (EC 2.7.1.11), encoded by FSW4_2061.
- H(+) + D-fructofuranose 1,6-bisphosphate(4-) + phosphate ⇌ diphosphate(3-) + beta-D-fructofuranose 6-phosphate(2-) in the intracellular. diphosphate:D-fructose-6-phosphate 1-phosphotransferase (EC 2.7.1.90), encoded by FSW4_2081 or FSW4_2061 or MetaCyc_GJU4_214_MONOMER or MetaCyc_GJU4_216_MONOMER.
- H2O + D-fructofuranose 1,6-bisphosphate(4-) ⇌ beta-D-fructofuranose 6-phosphate(2-) + phosphate in the intracellular. D-Fructose-1,6-bisphosphate 1-phosphohydrolase (EC 3.1.3.11), encoded by FSW4_2061.
- alpha-D-mannose 1-phosphate(2-) ⇌ D-mannopyranose 6-phosphate(2-) in the intracellular. D-mannose 6-phosphate 1,6-phosphomutase (EC 5.4.2.8), encoded by FSW4_2971.

Subsystem: Fructose and mannose metabolism